Histidine metabolism in Bacillus amyloliquefaciens XH7
Subsystem of AGORA2 Bacillus amyloliquefaciens XH7, a genome-scale metabolic model of Bacillus amyloliquefaciens XH7, version 2.01. It holds 18 reactions and 19 genes.

1. ATP phosphoribosyltransferase (ATPPRT), EC 2.4.2.17
   ATP + 5-Phospho-alpha-D-ribose 1-diphosphate → Diphosphate + 1-(5-Phosphoribosyl)-ATP  (cytosol)
   Genes: BAXH7_RS17120 or (BAXH7_RS17125 and unknown gene)
   MetaNetX MNXR68424

2. phosphoribosyl-ATP pyrophosphatase (PRATPP), EC 3.6.1.31
   H2O + 1-(5-Phosphoribosyl)-ATP → H+ + Diphosphate + 1-(5-Phosphoribosyl)-AMP  (cytosol)
   Genes: BAXH7_RS17090 and BAXH7_RS17090
   MetaNetX MNXR4426

3. phosphoribosyl-AMP cyclohydrolase (PRAMPC), EC 3.5.4.19
   H2O + 1-(5-Phosphoribosyl)-AMP → 1-(5-Phosphoribosyl)-5-[(5-phosphoribosylamino)methylideneamino]imidazole-4-carboxamide  (cytosol)
   Genes: BAXH7_RS17090 and BAXH7_RS17090
   MetaNetX MNXR4424

4. 1-(5-phosphoribosyl)-5-[(5-phosphoribosylamino)methylideneamino)imidazole-4-carboxamide isomerase (PRMICI), EC 5.3.1.16
   1-(5-Phosphoribosyl)-5-[(5-phosphoribosylamino)methylideneamino]imidazole-4-carboxamide ⇌ 5-[(5-phospho-1-deoxyribulos-1-ylamino)methylideneamino]-1-(5-phosphoribosyl)imidazole-4-carboxamide  (cytosol)
   Genes: BAXH7_RS17100
   MetaNetX MNXR4439

5. Imidazole-glycerol-3-phosphate synthase (IG3PS), EC 2.4.2.-
   L-glutamine + 5-[(5-phospho-1-deoxyribulos-1-ylamino)methylideneamino]-1-(5-phosphoribosyl)imidazole-4-carboxamide → 5-Amino-1-(5-Phospho-D-ribosyl)imidazole-4-carboxamide + D-erythro-1-(Imidazol-4-yl)glycerol 3-phosphate + L-glutamate + H+  (cytosol)
   Genes: BAXH7_RS17095 and BAXH7_RS17105
   MetaNetX MNXR31741

6. imidazoleglycerol-phosphate dehydratase (IGPDH), EC 4.2.1.19
   D-erythro-1-(Imidazol-4-yl)glycerol 3-phosphate → H2O + 3-(Imidazol-4-yl)-2-oxopropyl phosphate  (cytosol)
   Genes: BAXH7_RS17110
   MetaNetX MNXR3090

7. Histidinol-phosphate aminotransferase (EC 2.6.1.9) (HSTPTr)
   2-Oxoglutarate + L-Histidinol phosphate ⇌ L-glutamate + 3-(Imidazol-4-yl)-2-oxopropyl phosphate  (cytosol)
   Genes: BAXH7_RS05665 and BAXH7_RS05665
   MetaNetX MNXR31722

8. Nforglu[c] amidohydrolase (NFORGLUAH), EC 3.5.1.68
   H2O + N-Formyl-L-glutamate ⇌ Formate + L-glutamate  (cytosol)
   Genes: BAXH7_RS12785
   MetaNetX MNXR31971

9. histidinol-phosphatase (HISTP), EC 3.1.3.15
   H2O + L-Histidinol phosphate → L-Histidinol + phosphate  (cytosol)
   Genes: BAXH7_RS13975
   MetaNetX MNXR2969

10. L-histidinol:NAD+ oxidoreductase (HISTDOX)
   L-Histidinol + NAD+ ⇌ H+ + L-Histidinal + NADH  (cytosol)
   Genes: BAXH7_RS17115
   MetaNetX MNXR58251

11. L-histidinal:NAD+ oxidoreductase (HISTLOX)
   H2O + L-Histidinal + NAD+ → 2 H+ + L-histidine + NADH  (cytosol)
   Genes: BAXH7_RS17115
   MetaNetX MNXR59227

12. Histidase (HISD), EC 4.3.1.3
   L-histidine → Ammonium + Urocanate  (cytosol)
   Genes: BAXH7_RS19200
   MetaNetX MNXR83116

13. Urocanase (URCN), EC 4.2.1.49
   H2O + Urocanate → 4-Imidazolone-5-propanoate  (cytosol)
   Genes: BAXH7_RS19205
   KEGG R02914; MetaNetX MNXR105150

14. Imidazolonepropionase (IZPN), EC 3.5.2.7
   4-Imidazolone-5-propanoate + H2O → N-Formimidoyl-L-glutamate + H+  (cytosol)
   Genes: BAXH7_RS19210
   Rhea 23663; KEGG R02288; MetaNetX MNXR100896

15. formimidoylglutamase (FGLU), EC 3.5.3.8
   N-Formimidoyl-L-glutamate + H2O + H+ → Formamide + L-glutamate  (cytosol)
   Genes: BAXH7_RS19215
   MetaNetX MNXR33152

16. Glutamate Formimidoyltransferase (GluForTx), EC 2.1.2.5, 4.3.1.4
   N-Formimidoyl-L-glutamate + H+ + 5,6,7,8-Tetrahydrofolate → 5-Formiminotetrahydrofolate + L-glutamate  (cytosol)
   Rhea 15100; KEGG R02287; MetaNetX MNXR100281

17. Imidazole Acetaldeyde Dehydrogenase (IMACTD), EC 1.2.1.3
   H2O + imidazole-4-acetaldehyde + NAD+ → 2 H+ + imidazol-4-ylacetate + NADH  (cytosol)
   Genes: BAXH7_RS07335 or BAXH7_RS19400 or BAXH7_RS03410
   Rhea 31062; KEGG R04065; MetaNetX MNXR95745

18. iad[c] amidohydrolase (INHINDH), EC 3.5.1.4
   H2O + Indole-3-acetamide → indole-3-acetate + Ammonium  (cytosol)
   Genes: BAXH7_RS10045
   MetaNetX MNXR81679